modelFixedFinal (cristalzucsd/RhodopseudomonasPalustris): Valine, leucine, and isoleucine metabolism
Organism: an organism or community that the file does not name
19 reactions and 14 genes.
The model file names no subsystems; reactions are grouped by the subsystem or pathway that their identifiers have in BiGG, VMH, KEGG or MetaCyc, so a group may be only a fragment of its pathway.

- L-Threonine -> 2-Oxobutanoate + Ammonium in the unknownCompartment4. L-threonine deaminase (EC 4.3.1.19), encoded by RPE_RS07385.
- Pyruvate + H+ + 2-Oxobutanoate -> CO2 + (S)-2-Aceto-2-hydroxybutanoate in the unknownCompartment4. 2-aceto-2-hydroxybutanoate synthase (EC 2.2.1.6), encoded by RPE_RS10980.
- H+ + (S)-2-Aceto-2-hydroxybutanoate + NADPH -> (R)-2,3-Dihydroxy-3-methylpentanoate + NADP+ in the unknownCompartment4. Ketol-acid reductoisomerase (2-Acetolactate) (EC 1.1.1.86), encoded by RPE_RS11005.
- (R)-2,3-Dihydroxy-3-methylpentanoate -> H2O + (S)-3-Methyl-2-oxopentanoate in the unknownCompartment4. Dihydroxy-acid dehydratase (2,3-dihydroxy-3-methylpentanoate) (EC 4.2.1.9), encoded by RPE_RS21815.
- 2-Oxoglutarate + L-Isoleucine <-> L-Glutamate + (S)-3-Methyl-2-oxopentanoate in the unknownCompartment4. Isoleucine transaminase (EC 2.6.1.42), encoded by RPE_RS07165.
- L-Glutamate + 4-Methyl-2-oxopentanoate -> L-Leucine + 2-Oxoglutarate in the unknownCompartment4. Leucine transaminase (irreversible) (EC 2.6.1.42, 2.6.1.6, 2.6.1.67), encoded by RPE_RS07165.
- L-Valine + 2-Oxoglutarate <-> L-Glutamate + 3-Methyl-2-oxobutanoate in the unknownCompartment4. Valine transaminase (EC 2.6.1.42, 2.6.1.6), encoded by RPE_RS07165.
- L-Alanine + 3-Methyl-2-oxobutanoate -> Pyruvate + L-Valine in the unknownCompartment4. Valine-pyruvate aminotransferase (EC 2.6.1.66), encoded by RPE_RS14970.
- 2 Pyruvate + H+ -> (S)-2-Acetolactate + CO2 in the unknownCompartment4. Acetolactate synthase (EC 2.2.1.6), encoded by RPE_RS10970 and RPE_RS10980.
- (S)-2-Acetolactate + H+ + NADPH -> (R)-2,3-Dihydroxy-3-methylbutanoate + NADP+ in the unknownCompartment4. Ketol-acid reductoisomerase (2,3-dihydroxy-3-methylbutanoate) (EC 1.1.1.383, 1.1.1.86), encoded by RPE_RS11005.
- (R)-2,3-Dihydroxy-3-methylbutanoate -> H2O + 3-Methyl-2-oxobutanoate in the unknownCompartment4. Dihydroxy-acid dehydratase (2,3-dihydroxy-3-methylbutanoate) (EC 4.2.1.9), encoded by RPE_RS21815.
- H2O + Acetyl-CoA + 3-Methyl-2-oxobutanoate -> CoA + H+ + 3-Carboxy-3-hydroxy-4-methylpentanoate in the unknownCompartment4. 2-isopropylmalate synthase (EC 2.3.3.13), encoded by RPE_RS11075.
- 3-Carboxy-3-hydroxy-4-methylpentanoate -> H2O + 2-Isopropylmaleate in the unknownCompartment4. 2-isopropylmalate hydratase (EC 4.2.1.33), encoded by RPE_RS01610 and RPE_RS01670.
- H2O + 2-Isopropylmaleate -> 3-Carboxy-2-hydroxy-4-methylpentanoate in the unknownCompartment4. 3-isopropylmalate dehydratase (EC 4.2.1.33), encoded by RPE_RS01610 and RPE_RS01670.
- 3-Carboxy-2-hydroxy-4-methylpentanoate + NAD+ -> 3-Carboxy-4-methyl-2-oxopentanoate + NADH + H+ in the unknownCompartment4. 3-isopropylmalate dehydrogenase (EC 1.1.1.85), encoded by RPE_RS02405.
- 3-Carboxy-4-methyl-2-oxopentanoate + H+ -> CO2 + 4-Methyl-2-oxopentanoate in the unknownCompartment4. 2-Oxo-4-methyl-3-carboxypentanoate decarboxylation (EC 1.1.1.85), no gene assigned.
- H2O + (S)-3-Hydroxyisobutyryl-CoA -> CoA + H+ + 3-Hydroxy-2-methylpropanoate in the unknownCompartment4. 3-hydroxyisobutyryl-CoA hydrolase (EC 3.1.2.4), encoded by RPE_RS11975.
- NAD+ + 3-Hydroxy-2-methylpropanoate -> NADH + H+ + (S)-Methylmalonate semialdehyde in the unknownCompartment4. 3-hydroxyisobutyrate dehydrogenase (EC 1.1.1.35), encoded by RPE_RS19125.
- O2 + 2 Isobutyryl-CoA -> 2 H2O + 2 2-Methylprop-2-enoyl-CoA in the unknownCompartment4. Acyl CoA dehydrogenase  isobutyryl CoA (EC 1.3.99.2), encoded by RPE_RS11970.

Genes: RPE_RS14970, RPE_RS21815, RPE_RS11075, RPE_RS01610, RPE_RS01670, RPE_RS02405, RPE_RS11005, RPE_RS07165, RPE_RS10980, RPE_RS10970, RPE_RS19125, RPE_RS07385, RPE_RS11975, RPE_RS11970